One subsystem of AGORA2 Escherichia coli MS 115 1, a genome-scale metabolic model of Escherichia coli MS 115 1, version 2.01: 13 reactions and 11 genes.

reaction | equation | compartment | EC | gene rule | PMID
ATP:Pantothenate 4-Phosphotransferase | ATP + pantetheine <-> ADP + H+ + Pantetheine 4-phosphate | cytosol | 2.7.1.33 | 749537.3.1576_7.peg | -
Phosphopantetheine Adenylyltransferase (Ec 2.7.7.3) | ATP + H+ + Pantetheine 4-phosphate -> Dephospho-CoA + Diphosphate | cytosol | - | 749537.3.3323_15.peg | -
Dephospho Coenzyme A Kinase | ATP + Dephospho-CoA -> ADP + CoA + H+ | cytosol | 2.7.1.24 | 749537.3.3202_12.peg | -
2 dehydropantoate formaldehyde lyase 3 methyl 2 oxobutanoate forming | 2-Dehydropantoate <-> 3-methyl-2-oxobutanoate + formaldehyde | cytosol | - | HMPREF9540_RS08680 | -
3-methyl-2-oxobutanoate hydroxymethyltransferase | 3-methyl-2-oxobutanoate + H2O + 5,10-Methylenetetrahydrofolate -> 2-Dehydropantoate + 5,6,7,8-Tetrahydrofolate | cytosol | 2.1.2.11 | 749537.3.3234.peg | -
2-dehydropantoate 2-reductase | 2-Dehydropantoate + H+ + NADPH -> NADP+ + (R)-Pantoate | cytosol | 1.1.1.169 | 749537.3.1884.peg | -
pantothenate synthase | beta-alanine + ATP + (R)-Pantoate -> AMP + H+ + (R)-Pantothenate + Diphosphate | cytosol | 6.3.2.1 | 749537.3.3233.peg | -
Pantothenate Kinase | ATP + (R)-Pantothenate -> D-4-Phosphopantothenate + ADP + H+ | cytosol | 2.7.1.33 | 749537.3.1576_7.peg | -
Phosphopantothenate-Cysteine Ligase | D-4-Phosphopantothenate + ATP + L-cysteine -> N-((R)-4-Phosphopantothenoyl)-L-cysteine + AMP + H+ + Diphosphate | cytosol | 6.3.2.-, 6.3.2.5 | HMPREF9540_RS07225 | -
Phosphopantothenoylcysteine Decarboxylase | N-((R)-4-Phosphopantothenoyl)-L-cysteine + H+ -> CO2 + Pantetheine 4-phosphate | cytosol | 4.1.1.36 | 749537.3.3318.peg | -
(R)-4-Phosphopantothenate:L-Cysteine Ligase Ec:6.3.2.5 | D-4-Phosphopantothenate + CTP + L-cysteine -> N-((R)-4-Phosphopantothenoyl)-L-cysteine + CMP + H+ + Diphosphate | cytosol | 6.3.2.5 | 749537.3.3318.peg | -
acyl-carrier protein synthase | apoprotein + CoA -> acyl carrier protein + H+ + adenosine 3,5-bismonophosphate(4-) | cytosol | 2.7.8.7 | HMPREF9540_RS03295 | -
[acyl-carrier-protein] phosphodiesterase | acyl carrier protein + H2O -> apoprotein + H+ + Pantetheine 4-phosphate | cytosol | 3.1.4.14 | HMPREF9540_RS13690 | -

Subsystem: CoA synthesis